Organism: Bos taurus
Category: Metabolic

## Summary
A triglyceride (TG, triacylglycerol, TAG, or triacylglyceride) is an ester derived from glycerol and three fatty acids. Triglycerides are the main constituents of body fat in humans and other animals, as well as vegetable fat. They are also present in the blood to enable the bidirectional transference of adipose fat and blood glucose from the liver, and are a major component of human skin oils (Wikipedia). De novo biosynthesis of triglycerides is also known as the phosphatidic acid pathway, and it is mainly associated with the liver and adipose tissue. All membrane-localized enzymes are coloured dark green in the image. First, dihydroxyacetone phosphate (or glycerone phosphate) from glycolysis is used by the cytosolic enzyme glycerol-3-phosphate dehydrogenase [NAD(+)] to synthesize sn-glycerol 3-phosphate. Second, the mitochondrial outer membrane enzyme glycerol-3-phosphate acyltransferase esterifies an acyl-group to the sn-1 position of sn-glycerol 3-phosphate to form 1-acyl-sn-glycerol 3-phosphate (lysophosphatidic acid or LPA). The next three steps are localized to the endoplasmic reticulum membrane. The enzyme 1-acyl-sn-glycerol-3-phosphate acyltransferase converts LPA into phosphatidic acid (1,2-diacyl-sn-glycerol 3-phosphate) by esterifying an acyl-group to the sn-2 position of the glycerol backbone. Next, magnesium-dependent phosphatidate phosphatase catalyzes the conversion of phosphatidic acid into diacylglycerol. Last, the enzyme diacylglycerol O-acyltransferase synthesizes triacylglycerol from diacylglycerol and a fatty acyl-CoA.

## Proteins
Glycerol-3-phosphate dehydrogenase [NAD(+)], cytoplasmic (GPD1, Q5EA88); Dihydroxyacetone phosphate acyltransferase (GNPAT, A4IF87); Lipin 1 (LPIN1, E1BPE8); Diacylglycerol O-acyltransferase 1 (DGAT1, Q8MK44); 1-acyl-sn-glycerol-3-phosphate acyltransferase alpha (AGPAT1, Q95JH2)

## Metabolites
Coenzyme A; DG(18:1(11Z)/20:2(11Z,14Z)/0:0); Dihydroxyacetone phosphate; Eicosadienoyl-CoA; Glycerol 3-phosphate; Hydrogen Ion; LPA(18:1(11Z)/0:0); NAD; NADH; PA(18:1(11Z)/20:2(11Z,14Z)); Phosphate; TG(18:1(11Z)/20:2(11Z,14Z)/20:2(11Z,14Z)); Water; cis-Vaccenoyl-CoA

## Reactions and transport
1. NADH + Dihydroxyacetone phosphate + Hydrogen Ion => NAD + Glycerol 3-phosphate; catalysed by Glycerol-3-phosphate dehydrogenase [NAD(+)], cytoplasmic (GPD1)
2. Glycerol 3-phosphate + cis-Vaccenoyl-CoA => Coenzyme A + LPA(18:1(11Z)/0:0); catalysed by Dihydroxyacetone phosphate acyltransferase (GNPAT)
3. Transport: LPA(18:1(11Z)/0:0) [Mitochondrial Outer Membrane] => LPA(18:1(11Z)/0:0) [Endoplasmic Reticulum Membrane]
4. Eicosadienoyl-CoA + LPA(18:1(11Z)/0:0) => Coenzyme A + PA(18:1(11Z)/20:2(11Z,14Z)); catalysed by 1-acyl-sn-glycerol-3-phosphate acyltransferase alpha (AGPAT1)
5. Water + PA(18:1(11Z)/20:2(11Z,14Z)) => DG(18:1(11Z)/20:2(11Z,14Z)/0:0) + Phosphate; catalysed by Lipin 1 (LPIN1)
6. DG(18:1(11Z)/20:2(11Z,14Z)/0:0) + Eicosadienoyl-CoA => Coenzyme A + TG(18:1(11Z)/20:2(11Z,14Z)/20:2(11Z,14Z)); catalysed by Diacylglycerol O-acyltransferase 1 (DGAT1)

## Linked pathways
Glycolysis via Dihydroxyacetone phosphate

Pathway: De Novo Triacylglycerol Biosynthesis TG(18:1(11Z)/20:2(11Z,14Z)/20:2(11Z,14Z)) (SMP0075006, PW076022)